Biosynthesis of unsaturated fatty acids in Corynebacterium pseudotuberculosis 3/99-5
Subsystem of Path2Models BMID000000140262, a genome-scale metabolic model of Corynebacterium pseudotuberculosis 3/99-5. It holds 9 reactions and 5 genes.
The model assigns no subsystems; reactions are grouped by the KEGG pathway of their KEGG reaction, so a group may be only a fragment of its pathway. Arrows are two-way because the pipeline did not curate directions.

reaction | equation | compartment | EC | gene rule | PMID
MNXR36453_i: R07762 | CO(2) + 3-Oxostearoyl-[acp] + holo-[acyl-carrier protein] <=> carboxyacetyl-[acyl-carrier protein] + palmitoyl-[acyl-carrier protein] | intracellular | 2.3.1.179, 2.3.1.199, 2.3.1.41 | Cp3995_1688 | -
MNXR192_i: R07763 | H(+) + 3-Oxostearoyl-[acp] + NADPH <=> 3-Hydroxyoctadecanoyl-[acp] + NADP(+) | intracellular | 1.1.1.100 | Cp3995_1688 | -
MNXR148_i: R07764 | H2O + (2E)-Octadecenoyl-[acp] <=> 3-Hydroxyoctadecanoyl-[acp] | intracellular | 4.2.1.134 | Cp3995_1688 | -
MNXR1839_i: R07765 | H(+) + NADH(2-) + (2E)-Octadecenoyl-[acp] <=> Octadecanoyl-[acyl-carrier protein] + NAD(+) | intracellular | 1.3.1.93 | Cp3995_1688 | -
MNXR1990_i: Stearoyl-CoA hydrolase | H2O + stearoyl-CoA(4-) <=> H(+) + CoA + stearate | intracellular | 3.1.2.2, 3.1.2.20 | Cp3995_1204 | -
MNXR1988_i: Palmitoyl-CoA hydrolase | H2O + palmitoyl-CoA <=> H(+) + palmitate + CoA | intracellular | 3.1.2.2, 3.1.2.22 | Cp3995_1204 or Cp3995_0258 or Cp3995_1575 | -
MNXR55317_i: R07760 | H2O + trans-2-octadecenoyl-CoA(4-) <=> 3-hydroxyoctadecanoyl-CoA(4-) | intracellular | 4.2.1.-, 4.2.1.134, 4.2.1.17, 4.2.1.74 | - | -
MNXR14994_i: steroyl-CoA,hydrogen-donor:oxygen oxidoreductase | 2 H(+) + 2 ferrocytochrome b5 + stearoyl-CoA(4-) + dioxygen <=> 2 ferricytochrome b5 + 2 H2O + oleoyl-CoA(4-) | intracellular | 1.14.19.1 | MetaCyc_GJTM_549_MONOMER | -
MNXR1991_i: Oleoyl-CoA hydrolase | H2O + oleoyl-CoA(4-) <=> H(+) + CoA + oleate | intracellular | 3.1.2.-, 3.1.2.2, 3.1.2.20 | Cp3995_1204 | -